Path2Models BMID000000142202: Zeatin biosynthesis
Organism: Chlamydia trachomatis serovar D (strain D-EC)
1 reaction and 1 gene.
The model assigns no subsystems; reactions are grouped by the KEGG pathway of their KEGG reaction, so a group may be only a fragment of its pathway. Arrows are two-way because the pipeline did not curate directions.

1. delta2-isopentenyl-diphosphate:tRNA isopentenyltransferase (MNXR59223_i), EC 2.5.1.75, 2.5.1.8
   Dimethylallyl diphosphate + polynucleotide <=> diphosphate(3-) + tRNA containing 6-isopentenyladenosine  (intracellular)
   Genes: CTDEC_0766